beta-D-glucuronide and D-glucuronate degradation in an organism or community that the file does not name
Subsystem of filtered-Reactions.tbl (DriesClose/Validation-PaRMMoSaHN), a genome-scale metabolic model of an organism or community that the file does not name. It holds 8 reactions and 5 genes.

- D-Galacturonate ⇌ D-Tagaturonate in the cytosol. D-Galacturonate aldose-ketose-isomerase (EC 5.3.1.12), encoded by EGBHEG_00405 or EGBHEG_07780 or EGBHEG_11005 or EGBHEG_26350. KEGG R01983; MetaNetX MNXR100469.
- galacturonate ⇌ D-Tagaturonate in the cytosol. D-Galacturonate aldose-ketose-isomerase (EC 5.3.1.12), encoded by EGBHEG_00405 or EGBHEG_07780 or EGBHEG_11005 or EGBHEG_26350.
- H2O + Luteolin 7-O-[beta-D-glucuronosyl-(1->2)-beta-D-glucuronide]-4'-O-beta-D- glucuronide → Glucuronate + Luteolin 7-O-beta-D-diglucuronide in the cytosol. beta-D-glucuronoside glucuronosohydrolase (EC 3.2.1.31), encoded by EGBHEG_17815. KEGG R08127; MetaNetX MNXR111706.
- Glucuronate ⇌ D-Fructuronate in the cytosol. D-glucuronate aldose-ketose-isomerase (EC 5.3.1.12), encoded by EGBHEG_00405 or EGBHEG_07780 or EGBHEG_11005 or EGBHEG_26350. KEGG R01482; MetaNetX MNXR100468.
- beta-D-Glucuronic acid ⇌ D-Fructuronate in the cytosol. D-glucuronate aldose-ketose-isomerase (EC 5.3.1.12), encoded by EGBHEG_00405 or EGBHEG_07780 or EGBHEG_11005 or EGBHEG_26350.
- H2O + SN-38G → Glucuronate + SN-38 in the cytosol. SN38 glucuronide glucuronosohydrolase (EC 3.2.1.31), encoded by EGBHEG_17815. KEGG R08260; MetaNetX MNXR111815.
- H2O + Luteolin 7-O-[beta-D-glucuronosyl-(1->2)-beta-D-glucuronide]-4'-O-beta-D- glucuronide → Luteolin 7-O-beta-D-diglucuronide + beta-D-Glucuronic acid in the cytosol. beta-D-glucuronoside glucuronosohydrolase (EC 3.2.1.31), encoded by EGBHEG_17815.
- H2O + SN-38G → SN-38 + beta-D-Glucuronic acid in the cytosol. SN38 glucuronide glucuronosohydrolase (EC 3.2.1.31), encoded by EGBHEG_17815.

Genes: EGBHEG_00405, EGBHEG_07780, EGBHEG_11005, EGBHEG_26350, EGBHEG_17815